Riboflavin metabolism in Mycobacterium paratuberculosis (strain ATCC BAA-968 / K-10)
Subsystem of Path2Models BMID000000141884, a genome-scale metabolic model of Mycobacterium paratuberculosis (strain ATCC BAA-968 / K-10). It holds 11 reactions and 8 genes.
The model assigns no subsystems; reactions are grouped by the KEGG pathway of their KEGG reaction, so a group may be only a fragment of its pathway. Arrows are two-way because the pipeline did not curate directions.

- H(+) + ATP + flavin mononucleotide ⇌ diphosphate(3-) + FAD in the intracellular. ATP:FMN adenylyltransferase (EC 2.7.7.2), encoded by MAP2893c.
- 3 H2O + GTP ⇌ 2 H(+) + diphosphate(3-) + formate + 2,5-diamino-4-hydroxy-6-(5-phosphonatoribosylamino)pyrimidine(3-) in the intracellular. GTP 7,8-8,9-dihydrolase (diphosphate-forming) (EC 3.5.4.25), encoded by MAP1140.
- H(+) + H2O + 2,5-diamino-4-hydroxy-6-(5-phosphonatoribosylamino)pyrimidine(3-) ⇌ NH4(+) + 5-amino-6-(5-phospho-D-ribosylamino)uracil in the intracellular. 2,5-Diamino-6-hydroxy-4-(5-phosphoribosylamino)-pyrimidine 2-aminohydrolase (EC 3.5.4.26), encoded by MAP1136.
- H(+) + 5-amino-6-(5-phospho-D-ribosylamino)uracil + NADPH ⇌ 5-amino-6-(5-phospho-D-ribitylamino)uracil + NADP(+) in the intracellular. 5-amino-6-(5-phosphoribitylamino)uracil:NADP+ 1'-oxidoreductase (EC 1.1.1.193), encoded by MAP1136 or MAP2791.
- H(+) + 1-deoxy-L-glycero-tetrulose 4-phosphate + formate ⇌ D-ribulose 5-phosphate(2-) in the intracellular. D-ribulose 5-phosphate formate-lyase (L-3,4-dihydroxybutan-2-one 4-phosphate-forming) (EC 4.1.99.12), encoded by MAP1140.
- H2O + flavin mononucleotide ⇌ riboflavin + phosphate in the intracellular. riboflavin-5-phosphate phosphohydrolase (acid optimum) (EC 3.1.3.-, 3.1.3.2), encoded by MAP3432.
- H(+) + flavin mononucleotide + ADP ⇌ riboflavin + ATP in the intracellular. ATP:riboflavin 5'-phosphotransferase (EC 2.7.1.26), encoded by MAP2893c.
- H(+) + riboflavin + 5-amino-6-(D-ribitylamino)uracil ⇌ H(+) + 2 6,7-dimethyl-8-(1-D-ribityl)lumazine in the intracellular. 6,7-Dimethyl-8-(1-D-ribityl)lumazine:6,7-dimethyl-8-(1-D-ribityl)lumazine 2,3-butanediyltransferase (EC 2.5.1.9), encoded by MAP1139.
- H(+) + 6,7-dimethyl-8-(1-D-ribityl)lumazine + 2 H2O + phosphate ⇌ H(+) + 1-deoxy-L-glycero-tetrulose 4-phosphate + 5-amino-6-(D-ribitylamino)uracil in the intracellular. 5-amino-6-(D-ribitylamino)uracil butanedionetransferase (EC 2.5.1.78, 2.5.1.9), encoded by MAP1141.
- H(+) + CDP + flavin mononucleotide ⇌ riboflavin + CTP(3-) in the intracellular. CTP:riboflavin 5'-phosphotransferase (EC 2.7.1.161), encoded by MAP2893c.
- 5,6-dimethylbenzimidazole + H2O + D-erythrose 4-phosphate(2-) ⇌ FMNH2 + dioxygen in the intracellular. R09083 (EC 1.14.99.40), encoded by MAP3792c.